staphyloxanthin biosynthesis in Holdemanella biformis
Subsystem of 1735.14 (emmamglass/ProbioticsAndWomensHealth), a genome-scale metabolic model of Holdemanella biformis. It holds 3 reactions and 1 gene.
The model file names no subsystems; reactions are grouped by the subsystem or pathway that their identifiers have in BiGG, VMH, KEGG or MetaCyc, so a group may be only a fragment of its pathway.
The model names genes by KEGG entries, such as sxy:BE24_13815. These are probably homologs, not this organism's own genes.

1. 4,4'-Diapophytoene:Fad Oxidoreductase (rxn16593_c), EC 1.3.8.2
   FADH2 + 4,4'-Diaponeurosporene -> (6E,8E,10E,12E,14E,16E,18E)-2,6,10,15,19,23-hexamethyltetracosa-2,6,8,10,12,14,16,18,22-nonaene + FAD  (cytosol)
   Genes: sxy:BE24_13815

2. 4,4'-Diapophytoene:Fad Oxidoreductase (rxn16592_c), EC 1.3.8.2
   (6E,8E,10E,12E,14E,16E,18E)-2,6,10,15,19,23-hexamethyltetracosa-2,6,8,10,12,14,16,18,22-nonaene + FADH2 -> FAD + (6E,8E,10E,12E,14E,18E)-2,6,10,15,19,23-hexamethyltetracosa-2,6,8,10,12,14,18,22-octaene  (cytosol)
   Genes: sxy:BE24_13815

3. 4,4'-Diapophytoene:Fad Oxidoreductase (rxn16565_c), EC 1.3.8.2
   (6E,8E,10E,12E,14E,18E)-2,6,10,15,19,23-hexamethyltetracosa-2,6,8,10,12,14,18,22-octaene + FADH2 -> Dehydrosqualene + FAD  (cytosol)
   Genes: sxy:BE24_13815